2702.528 (emmamglass/bacterialvaginosis_interactions): Porphyrin and chlorophyll metabolism
Organism: Gardnerella vaginalis
10 reactions and 14 genes.
The model file names no subsystems; reactions are grouped by the subsystem or pathway that their identifiers have in BiGG, VMH, KEGG or MetaCyc, so a group may be only a fragment of its pathway.
The model names genes by KEGG entries, such as lrr:N134_08570. These are probably homologs, not this organism's own genes.

1. FCLT, EC 4.99.1.1
   Protoporphyrin + Fe2+ <=> Heme + 2 H+  (cytosol)
   Genes: lrr:N134_08570

2. adenosylcobyric acid synthase (glutamine-hydrolysing), EC 6.3.5.10
   Adenosyl cobyrinate diamide + 4 H2O + 4 ATP + 4 L-Glutamine <=> Adenosylcobyric acid + 4 ADP + 4 Phosphate + 4 L-Glutamate + 4 H+  (cytosol)
   Genes: mfv:Mfer_0413 or dor:Desor_2793

3. CobT, EC 2.4.2.21
   Dimethylbenzimidazole + Nicotinate ribonucleotide <=> H+ + Niacin + alpha-Ribazole 5'-phosphate  (cytosol)
   Genes: bpl:BURPS1106A_1037

4. alpha-ribazole 5-phosphate phosphatase, EC 3.1.3.73
   alpha-Ribazole 5'-phosphate + H2O => alpha-Ribazole + Phosphate  (cytosol)
   Genes: thep:DYI95_010310 or sri:SELR_20680 or myn:MyAD_17835 or leq:BCB68_03430

5. Anaerobic Cobalt Chelatase, EC 4.99.1.3
   Co2+ + Sirohydrochlorin <=> Cobalt-precorrin 2 + 2 H+  (cytosol)
   Genes: kal:KALB_1452

6. S-Adenosyl-L-Methionine:Cobalt-Precorrin-5B (C1)-Methyltransferase, EC 2.1.1.195
   Cobalt-precorrin 5B + S-Adenosyl-L-methionine <=> Cobalt-precorrin 6 + S-Adenosyl-homocysteine + H+  (cytosol)
   Genes: fpra:CG447_11805 or pth:PTH_0951

7. (S)-4-Amino-5-oxopentanoate 4,5-aminomutase, EC 5.4.3.8
   L-Glutamate1-semialdehyde <=> 5-Aminolevulinate  (cytosol)
   Genes: nfa:NFA_14400

8. Uroporphyrinogen Iii Decarboxylase, EC 4.1.1.37
   UroporphyrinogenIII + 4 H+ => CoproporphyrinogenIII + 4 CO2  (cytosol)
   Genes: lor:AYI71_04555

9. RXN-10642, EC 4.1.1.37
   UroporphyrinogenI + 4 H+ => CoproporphyrinogenI + 4 CO2  (cytosol)
   Genes: lor:AYI71_04555

10. Bilirubin:oxygen oxidoreductase, EC 1.3.3.5
   2 Bilirubin + O2 => 2 Biliverdin + 2 H2O  (cytosol)
   Genes: pue:FV140_01735